One subsystem of SRR9205580.asm1 (Gibbons-Lab/2021_microbiome_course_data), a genome-scale metabolic model of an organism or community that the file does not name: 4 reactions and 1 gene.
The model file names no subsystems; reactions are grouped by the subsystem or pathway that their identifiers have in BiGG, VMH, KEGG or MetaCyc, so a group may be only a fragment of its pathway.

reaction | equation | compartment | EC | gene rule | PMID
Cadmium  Cd2  transport out via proton antiport  cytosolexternal | Cadmium [cytosol] + H+ [periplasm] -> Cadmium [extracellular space] + H+ [cytosol] | several | - | k141_23_21 | -
Cadmium  Cd2  transport out via proton antiport  periplasmexternal | Cadmium [periplasm] + H+ [periplasm] -> Cadmium [extracellular space] + H+ [cytosol] | several | - | k141_23_21 | -
Zinc  Zn2  transport out via proton antiport  cytosolexternal | H+ [periplasm] + Zinc [cytosol] -> H+ [cytosol] + Zinc [extracellular space] | several | - | k141_23_21 | -
Zinc  Zn2  transport out via proton antiport  periplasmexternal | H+ [periplasm] + Zinc [periplasm] -> H+ [cytosol] + Zinc [extracellular space] | several | - | k141_23_21 | -

Subsystem: Heavy Metal Tolerance